Path2Models BMID000000141980: Taurine and hypotaurine metabolism
Organism: Prevotella ruminicola (strain ATCC 19189 / JCM 8958 / 23)
4 reactions and 14 genes.
The model assigns no subsystems; reactions are grouped by the KEGG pathway of their KEGG reaction, so a group may be only a fragment of its pathway. Arrows are two-way because the pipeline did not curate directions.

- H2O + L-alanine zwitterion + NAD(+) <-> H(+) + NADH(2-) + NH4(+) + pyruvate in the intracellular. L-Alanine:NAD+ oxidoreductase (deaminating) (EC 1.4.1.1), encoded by ald [PRU_2067] or MetaCyc_GHX6_1997_MONOMER.
- H2O + NAD(+) + L-glutamate <-> H(+) + NADH(2-) + NH4(+) + 2-oxoglutarate in the intracellular. L-glutamate:NAD+ oxidoreductase (deaminating) (EC 1.4.1.2, 1.4.1.3, 1.4.1.4), encoded by PRU_RS06315 [PRU_1214] or gdhA [PRU_2084] or PRU_RS03560 [PRU_0699] or PRU_RS06740 [PRU_1300] or PRU_RS09905 [PRU_1914] or PRU_RS10120 [PRU_1959] or gltB [PRU_1960] or MetaCyc_GHX6_2014_MONOMER.
- CoA + acetyl phosphate(2-) <-> acetyl-CoA(4-) + phosphate in the intracellular. acetyl-CoA:phosphate acetyltransferase (EC 2.3.1.8), encoded by pta [PRU_2260] or MetaCyc_GHX6_2188_MONOMER.
- acetyl phosphate(2-) + ADP <-> acetate + ATP in the intracellular. ATP:acetate phosphotransferase (EC 2.7.2.1, 2.7.2.15), encoded by PRU_RS11650 [PRU_2259] or MetaCyc_GHX6_2187_MONOMER.